De Novo Triacylglycerol Biosynthesis TG(a-25:0/19:0/i-19:0) (PW148515)

Organism: Mus musculus
Category: Metabolic
Propagated by homology from PW039895

Reactions among these elements
1. Dihydroxyacetone phosphate + NADH => Glycerol 3-phosphate + NAD; enzyme: Glycerol-3-phosphate dehydrogenase [NAD(+)], cytoplasmic (Gpd1)
2. Anteisopentacosanoyl-CoA + Glycerol 3-phosphate => Coenzyme A + LysoPA(a-25:0/0:0); enzyme: Glycerol-3-phosphate acyltransferase (Gpam)
3. LysoPA(a-25:0/0:0) + Nonadecanoyl-CoA => Coenzyme A + PA(a-25:0/19:0); enzyme: 1-Acyl-sn-glycerol-3-phosphate acyltransferase
4. PA(a-25:0/19:0) + Water => DG(a-25:0/19:0/0:0) + Phosphate; enzyme: Phosphatidate phosphatase
5. DG(a-25:0/19:0/0:0) + Isononadecanoyl-CoA => TG(a-25:0/19:0/i-19:0) + Coenzyme A; enzyme: Diacylglycerol O-acyltransferase

Proteins
Glycerol-3-phosphate dehydrogenase [NAD(+)], cytoplasmic (Gpd1, P13707)

Metabolites
Anteisopentacosanoyl-CoA; Coenzyme A; DG(a-25:0/19:0/0:0); Dihydroxyacetone phosphate; Glycerol 3-phosphate; Hydrogen Ion; Isononadecanoyl-CoA; LysoPA(a-25:0/0:0); NAD; NADH; Nonadecanoyl-CoA; PA(a-25:0/19:0); Phosphate; TG(a-25:0/19:0/i-19:0); Water

Description
A triglyceride (TG, triacylglycerol, TAG, or triacylglyceride) is an ester derived from glycerol and three fatty acids. Triglycerides are the main constituents of body fat in humans and other animals, as well as vegetable fat. They are also present in the blood to enable the bidirectional transference of adipose fat and blood glucose from the liver, and are a major component of human skin oils. (Wikipedia) De novo biosynthesis of triglycerides is also known as the phosphatidic acid pathway, and it is mainly associated with the liver and adipose tissue. All membrane-localized enzymes are coloured dark green in the image. First, dihydroxyacetone phosphate (or glycerone phosphate) from glycolysis is used by the cytosolic enzyme glycerol-3-phosphate dehydrogenase [NAD(+)] to synthesize sn-glycerol 3-phosphate. Second, the mitochondrial outer membrane enzyme glycerol-3-phosphate acyltransferase esterifies an acyl-group to the sn-1 position of sn-glycerol 3-phosphate to form 1-acyl-sn-glycerol 3-phosphate (lysophosphatidic acid or LPA). The next three steps are localized to the endoplasmic reticulum membrane. The enzyme 1-acyl-sn-glycerol-3-phosphate acyltransferase converts LPA into phosphatidic acid (1,2-diacyl-sn-glycerol 3-phosphate) by esterifying an acyl-group to the sn-2 position of the glycerol backbone. Next, magnesium-dependent phosphatidate phosphatase catalyzes the conversion of phosphatidic acid into diacylglycerol. Last, the enzyme diacylglycerol O-acyltransferase synthesizes triacylglycerol from diacylglycerol and a fatty acyl-CoA.